Terpenoid backbone biosynthesis in Lactobacillus sp. UBA5813
Subsystem of Lactobacillus sp. UBA5813 (Tjmoutinho/Lactobacillus), a genome-scale metabolic model of Lactobacillus sp. UBA5813. It holds 9 reactions and 8 genes.
The model file names no subsystems; reactions are grouped by the subsystem or pathway that their identifiers have in BiGG, VMH, KEGG or MetaCyc, so a group may be only a fragment of its pathway.

1. ATP:(R)-mevalonate 5-phosphotransferase, EC 2.7.1.36
   ATP + Mevalonic acid ⇌ ADP + H+ + 5-phosphomevalonate  (cytosol)
   Genes: 1946729_._3_._peg_._212 or 1946729_._3_._peg_._1269

2. ATP:(R)-5-phosphomevalonate phosphotransferase, EC 2.7.4.2
   ATP + H+ + 5-phosphomevalonate ⇌ ADP + 5-diphosphomevalonate  (cytosol)
   Genes: 1946729_._3_._peg_._210

3. ATP:(R)-5-diphosphomevalonate carboxy-lyase (adding ATP; isopentenyl-diphosphate-forming), EC 4.1.1.33
   ATP + 5-diphosphomevalonate → ADP + Phosphate + CO2 + Isopentenyldiphosphate  (cytosol)
   Genes: 1946729_._3_._peg_._211

4. Isopentenyl-diphosphate delta3-delta2-isomerase, EC 5.3.3.2
   Isopentenyldiphosphate ⇌ DMAPP  (cytosol)
   Genes: 1946729_._3_._peg_._209

5. Dimethylallyl-diphosphate:isopentenyl-diphosphate, EC 2.5.1.1
   Isopentenyldiphosphate + DMAPP → PPi + H+ + Geranyldiphosphate  (cytosol)
   Genes: 1946729_._3_._peg_._651

6. Geranyl-diphosphate:isopentenyl-diphosphate geranyltrans-transferase, EC 2.5.1.10
   Isopentenyldiphosphate + Geranyldiphosphate → PPi + H+ + Farnesyldiphosphate  (cytosol)
   Genes: 1946729_._3_._peg_._651 or 1946729_._3_._peg_._651

7. Undecaprenyl diphosphate synthase, EC 2.5.1.31
   8 Isopentenyldiphosphate + Farnesyldiphosphate ⇌ 8 PPi + 8 H+ + Bactoprenyl diphosphate  (cytosol)
   Genes: 1946729_._3_._peg_._587

8. (2E,6E)-farnesyl-diphosphate:isopentenyl-diphosphate farnesyltranstransferase (adding 3 isopentenyl units), EC 2.5.1.83
   3 Isopentenyldiphosphate + Farnesyldiphosphate → 3 PPi + 3 H+ + all-trans-Hexaprenyl diphosphate  (cytosol)

9. (R)-Mevalonate:NAD+ oxidoreductase (CoA-acetylating), EC 1.1.1.88
   2 NAD + CoA + Mevalonic acid ⇌ 2 NADH + 2 H+ + HMG-CoA  (cytosol)
   Genes: 1946729_._3_._peg_._86